One subsystem of phaeogem Ectocarpus sp6 SP, a genome-scale metabolic model of Ectocarpus: 7 reactions and 48 genes.

1. 2-Phospho-D-glycerate hydro-lyase
   2-phospho-D-glycerate <-> phosphoenolpyruvate + H2O  (cytosol)
   Genes: (Ecto_sp6_S_contig3_9117_1) or (Ecto_sp6_S_contig157_4334_1 and Ecto_sp6_S_contig237_7324_1) or (Ecto_sp6_S_contig13_2699_1)

2. ATP:pyruvate O2-phosphotransferase
   H+ + phosphoenolpyruvate + ADP -> pyruvate + ATP  (cytosol)
   Genes: (Ecto_sp6_S_contig22_6929_1) or (Ecto_sp6_S_contig13_2702_1) or (Ecto_sp6_S_contig12_2033_1) or (Ecto_sp6_S_contig33_9892_1) or (Ecto_sp6_S_contig33_9891_1)

3. (R)-Lactate:NAD+ oxidoreductase
   (R)-lactate + NAD+ <-> pyruvate + NADH + H+  (cytosol)
   Genes: (Ecto_sp6_S_contig83_17530_1) or (Ecto_sp6_S_contig41_11872_1)

4. D-Fructose 6-phosphate:D-glyceraldehyde-3-phosphate glycolaldehyde transferase
   D-erythrose 4-phosphate + D-xylulose 5-phosphate <-> β-D-fructofuranose 6-phosphate + D-glyceraldehyde 3-phosphate  (cytosol)
   Genes: (Ecto_sp6_S_contig4_11468_1) or (Ecto_sp6_S_contig10_638_1) or (Ecto_sp6_S_contig10_651_1) or (Ecto_sp6_S_contig17_4926_1) or (Ecto_sp6_S_contig82_17415_1 and Ecto_sp6_S_contig82_17414_1)

5. D-Glyceraldehyde-3-phosphate:NAD+ oxidoreductase(phosphorylating)
   D-glyceraldehyde 3-phosphate + phosphate + NAD+ <-> H+ + 3-phospho-D-glyceroyl phosphate + NADH  (cytosol)
   Genes: (Ecto_sp6_S_contig62_15058_1) or (Ecto_sp6_S_contig65_15366_1) or (Ecto_sp6_S_contig71_16279_1) or (Ecto_sp6_S_contig136_3276_1) or (Ecto_sp6_S_contig95_18599_1) or (Ecto_sp6_S_contig12_2167_1) or (Ecto_sp6_S_contig12_2168_1)

6. ATP:3-phospho-D-glycerate 1-phosphotransferase
   3-phospho-D-glycerate + ATP <-> 3-phospho-D-glyceroyl phosphate + ADP  (cytosol)
   Genes: (Ecto_sp6_S_contig85_17681_1) or (Ecto_sp6_S_contig7_16045_1) or (Ecto_sp6_S_contig46_12717_1) or (Ecto_sp6_S_contig9_18250_1) or (Ecto_sp6_S_contig21_6532_1) or (Ecto_sp6_S_contig39_11115_1) or (Ecto_sp6_S_contig263_8068_1 and Ecto_sp6_S_contig3_8855_1) or (Ecto_sp6_S_contig20_6305_1) or (Ecto_sp6_S_contig88_17865_1) or (Ecto_sp6_S_contig20_6305_1 and Ecto_sp6_S_contig20_6304_1) or (Ecto_sp6_S_contig46_12717_1 and Ecto_sp6_S_contig7_16045_1) or (Ecto_sp6_S_contig88_17866_1 and Ecto_sp6_S_contig88_17865_1) or (Ecto_sp6_S_contig88_17866_1) or (Ecto_sp6_S_contig20_6304_1 and Ecto_sp6_S_contig20_6305_1 and Ecto_sp6_S_contig85_17681_1)

7. 2-Phospho-D-glycerate 2,3-phosphomutase
   2-phospho-D-glycerate <-> 3-phospho-D-glycerate  (cytosol)
   Genes: (Ecto_sp6_S_contig51_13561_1) or (Ecto_sp6_S_contig16_4455_1) or (Ecto_sp6_S_contig28_8463_1) or (Ecto_sp6_S_contig48_12942_1) or (Ecto_sp6_S_contig41_11931_1) or (Ecto_sp6_S_contig14_3541_1) or (Ecto_sp6_S_contig42_12062_1) or (Ecto_sp6_S_contig40_11815_1) or (Ecto_sp6_S_contig123_2365_1) or (Ecto_sp6_S_contig61_14999_1) or (Ecto_sp6_S_contig14_3540_1) or (Ecto_sp6_S_contig115_1694_1)

Genes: Ecto_sp6_S_contig3_9117_1, Ecto_sp6_S_contig157_4334_1, Ecto_sp6_S_contig237_7324_1, Ecto_sp6_S_contig13_2699_1, Ecto_sp6_S_contig4_11468_1, Ecto_sp6_S_contig10_638_1, Ecto_sp6_S_contig10_651_1, Ecto_sp6_S_contig17_4926_1, Ecto_sp6_S_contig82_17415_1, Ecto_sp6_S_contig82_17414_1, Ecto_sp6_S_contig51_13561_1, Ecto_sp6_S_contig16_4455_1, Ecto_sp6_S_contig28_8463_1, Ecto_sp6_S_contig48_12942_1, Ecto_sp6_S_contig41_11931_1, Ecto_sp6_S_contig14_3541_1, Ecto_sp6_S_contig42_12062_1, Ecto_sp6_S_contig40_11815_1, Ecto_sp6_S_contig123_2365_1, Ecto_sp6_S_contig61_14999_1, Ecto_sp6_S_contig14_3540_1, Ecto_sp6_S_contig115_1694_1, Ecto_sp6_S_contig83_17530_1, Ecto_sp6_S_contig41_11872_1, Ecto_sp6_S_contig62_15058_1, Ecto_sp6_S_contig65_15366_1, Ecto_sp6_S_contig71_16279_1, Ecto_sp6_S_contig136_3276_1, Ecto_sp6_S_contig95_18599_1, Ecto_sp6_S_contig12_2167_1, Ecto_sp6_S_contig12_2168_1, Ecto_sp6_S_contig22_6929_1, Ecto_sp6_S_contig13_2702_1, Ecto_sp6_S_contig12_2033_1, Ecto_sp6_S_contig33_9892_1, Ecto_sp6_S_contig33_9891_1, Ecto_sp6_S_contig85_17681_1, Ecto_sp6_S_contig7_16045_1, Ecto_sp6_S_contig46_12717_1, Ecto_sp6_S_contig9_18250_1, Ecto_sp6_S_contig21_6532_1, Ecto_sp6_S_contig39_11115_1, Ecto_sp6_S_contig263_8068_1, Ecto_sp6_S_contig3_8855_1, Ecto_sp6_S_contig20_6305_1, Ecto_sp6_S_contig88_17865_1, Ecto_sp6_S_contig20_6304_1, Ecto_sp6_S_contig88_17866_1

Subsystem: superpathway of glucose and xylose degradation